One subsystem of Path2Models BMID000000140859, a genome-scale metabolic model of Tannerella forsythia (strain ATCC 43037 / JCM 10827 / FDC 338): 7 reactions and 6 genes.
The model assigns no subsystems; reactions are grouped by the KEGG pathway of their KEGG reaction, so a group may be only a fragment of its pathway. Arrows are two-way because the pipeline did not curate directions.

reaction | equation | compartment | EC | gene rule | PMID
Hydrogen selenide:NADP+ oxidoreductase | 2 H(+) + 3 H2O + 3 NADP(+) + hydrogen selenide <=> 5 H(+) + selenous acid + 3 NADPH | intracellular | 1.8.1.2, 1.8.1.9 | trxB [BFO_2691] | -
Selenomethionine:tRNAMet ligase (AMP-forming) | diphosphate(3-) + AMP + Sem-tRNA(Met) <=> L-selenomethionine + ATP + tRNA(Met) | intracellular | 6.1.1.10 | metG [BFO_0925] | -
5-methyltetrahydropteroyltri-L-glutamate:L-selenohomocysteine Se-methyltransferase | 5 H(+) + L-selenomethionine + tetrahydropteroyltri-L-glutamate(4-) <=> 5 H(+) + selenohomocysteine + 5-methyltetrahydropteroyltri-L-glutamate(4-) | intracellular | 2.1.1.13, 2.1.1.14 | metH [BFO_0838] | -
Selenocystathionine L-homocysteine-lyase (deaminating) | 2 H(+) + NH4(+) + pyruvate + selenohomocysteine <=> 2 H(+) + L-selenocystathionine + H2O | intracellular | 4.4.1.8 | BFO_RS07745 [BFO_1777] or MetaCyc_GHRQ_1772_MONOMER | -
L-selenocysteine selenide-lyase (L-alanine-forming) | H(+) + L-alanine zwitterion + an oxidized electron acceptor + hydrogen selenide <=> AH2 + L-selenocysteine zwitterion | intracellular | 4.4.1.16 | BFO_RS07360 [BFO_1687] | -
Se-methyl-L-selenocysteine methaneselenol-lyase (deaminating; pyruvate-forming) | H2O + Se-methyl-L-selenocysteine zwitterion <=> NH4(+) + pyruvate + methylselenol | intracellular | 4.4.1.16 | BFO_RS07360 [BFO_1687] | -
methaneselenol:NADP+ oxidoreductase | 2 H2O + 2 NADP(+) + methylselenol <=> 2 H(+) + Methylselenic acid + 2 NADPH | intracellular | 1.8.1.9 | trxB [BFO_2691] | -

Genes: trxB, metG, BFO_RS07360, BFO_RS07745, MetaCyc_GHRQ_1772_MONOMER, metH

Subsystem: Selenocompound metabolism